colupulone and cohumulone biosynthesis in Diaphorobacter nitroreducens
Subsystem of Diaphorobacter-nitroreducens (paromita98/RECONSTRUCTION-OF-GENOME-SCALE-METABOLIC-MODEL), a genome-scale metabolic model of Diaphorobacter nitroreducens. It holds 3 reactions and 2 genes.

1. Acetate:CoA ligase (AMP-forming) (rxn00175_c0), EC 6.2.1.1
   ATP + CoA + Acetate -> PPi + H+ + AMP + Acetyl-CoA  (cytosol)
   Genes: NZ_CP016278_1_1104183_1102306 or NZ_CP016278_1_2157925_2155946

2. ATP:acetate adenylyltransferase (rxn00226_c0), EC 6.2.1.1
   ATP + Acetate -> PPi + Acetyl adenylate  (cytosol)
   Genes: NZ_CP016278_1_1104183_1102306 or NZ_CP016278_1_2157925_2155946

3. acetyl adenylate:CoA acetyltransferase (rxn00176_c0), EC 6.2.1.1
   CoA + Acetyl adenylate -> H+ + AMP + Acetyl-CoA  (cytosol)
   Genes: NZ_CP016278_1_1104183_1102306 or NZ_CP016278_1_2157925_2155946